GCF_001561955.1-checkpoint (canc1993/cheshire-gapfilling): Citric Acid Cycle
Organism: an organism or community that the file does not name
8 reactions and 16 genes.
The model file names no subsystems; reactions are grouped by the subsystem or pathway that their identifiers have in BiGG, VMH, KEGG or MetaCyc, so a group may be only a fragment of its pathway.

1. Citrate synthase (CS), EC 2.3.3.3
   Acetyl-CoA + H2O + Oxaloacetate => Citrate + CoA + H+  (cytosol)
   Genes: WP_066048214.1

2. Aconitase (ACONT), EC 4.2.1.3
   Citrate <=> Isocitrate  (cytosol)
   Genes: G_WP_066048211_1 or (G_WP_066048369_1 and WP_066048372.1)

3. Aconitase (half-reaction B, Isocitrate hydro-lyase) (ACONTb), EC 4.2.1.3
   Cis-Aconitate + H2O <=> Isocitrate  (cytosol)
   Genes: WP_066048211.1

4. Isocitrate dehydrogenase (NADP) (ICDHyr), EC 1.1.1.42
   Isocitrate + NADP+ <=> 2-Oxoglutarate + CO2 + NADPH  (cytosol)
   Genes: WP_066048208.1

5. 2-Oxogluterate dehydrogenase (AKGDH), EC 2.3.1.61
   2-Oxoglutarate + CoA + NAD+ => CO2 + NADH + Succinyl-CoA  (cytosol)
   Genes: G_WP_066048904_1 or WP_066051593.1 or WP_066051874.1 or WP_066053722.1 or WP_082754337.1 or (G_WP_066048904_1 and WP_082754337.1) or (G_WP_066051593_1 and WP_082754337.1) or (G_WP_066051871_1 and WP_066051874.1) or (G_WP_066051874_1 and WP_066053722.1) or (G_WP_066053722_1 and WP_082754337.1)

6. Succinyl-CoA synthetase (ADP-forming) (SUCOAS), EC 6.2.1.5
   ATP + CoA + Succinate <=> ADP + Phosphate + Succinyl-CoA  (cytosol)

7. Aconitase (half-reaction A, Citrate hydro-lyase) (ACONTa), EC 4.2.1.3
   Citrate <=> Cis-Aconitate + H2O  (cytosol)
   Genes: WP_066048211.1

8. Fumarase (FUM), EC 4.2.1.2
   Fumarate + H2O <=> L-Malate  (cytosol)
   Genes: WP_066048920.1